AGORA2 Enterococcus faecalis TX0043: Transport, extracellular (part 1 of 2)
Organism: Enterococcus faecalis TX0043
177 reactions and 203 genes.

reaction | equation | compartment | EC | gene rule | PMID
15DAPt: 1,5-Diaminopentane (cadaverine) export | 1,5-Diaminopentane [cytosol] -> 1,5-Diaminopentane [extracellular space] | several | - | - | -
2OBUTt2r: 2-Oxobutanoate transport via proton symport, reversible | 2-Oxobutanoate [extracellular space] + H+ [extracellular space] <-> 2-Oxobutanoate [cytosol] + H+ [cytosol] | several | - | - | -
4ABZt2: 4-aminobenzoic acid transport via proton symport | 4-Aminobenzoate [extracellular space] + H+ [extracellular space] -> 4-Aminobenzoate [cytosol] + H+ [cytosol] | several | - | - | -
5FURAt: 5-Fluorouracil transport via Faciliated Diffusion | 5-Fluorouracil [extracellular space] <-> 5-Fluorouracil [cytosol] | several | - | - | -
ACALDt: Acetaldehyde Reversible Transport | Acetaldehyde [extracellular space] <-> Acetaldehyde [cytosol] | several | - | - | -
ACGAMt2: N-acetylglucosamine transport via proton symport irreversible | N-acetyl-D-glucosamine [extracellular space] + H+ [extracellular space] -> N-acetyl-D-glucosamine [cytosol] + H+ [cytosol] | several | - | - | -
ACGApts: N-Acetyl-D-glucosamine transport via PEP:Pyr PTS | N-acetyl-D-glucosamine [extracellular space] + Phosphoenolpyruvate [cytosol] -> N-acetyl-D-glucosamine 6-phosphate(2-) [cytosol] + Pyruvate [cytosol] | several | 2.7.1.69 | (HMPREF9503_RS13705 or HMPREF9503_RS13710 or HMPREF9503_RS10890) and unknown gene and (HMPREF9503_RS10890 or HMPREF9503_RS13705 or HMPREF9503_RS13710) and HMPREF9503_RS06605 | -
PYRt2r: Transport of Pyruvate Reversible via Proton Symport | H+ [extracellular space] + Pyruvate [extracellular space] <-> H+ [cytosol] + Pyruvate [cytosol] | several | - | - | -
ACTNdiff: R acetoin diffusion | (R)-Acetoin [extracellular space] <-> (R)-Acetoin [cytosol] | several | - | - | -
ACtr: acetate transporter | Acetate [extracellular space] <-> Acetate [cytosol] | several | - | - | -
ADEt2: adenine transport in via proton symport | Adenine [extracellular space] + H+ [extracellular space] -> Adenine [cytosol] + H+ [cytosol] | several | - | - | -
ADNCNT3tc: Adenosine Transport Cnt3 | Adenosine [extracellular space] + H+ [extracellular space] <-> Adenosine [cytosol] + H+ [cytosol] | several | - | - | -
ADOCBLabc: Adenosylcobalamin transport via ABC system | Adenosylcobalamin [extracellular space] + ATP [cytosol] + H2O [cytosol] -> Adenosylcobalamin [cytosol] + ADP [cytosol] + H+ [cytosol] + phosphate [cytosol] | several | - | 749500.3.1364_55.peg or 749500.3.1365_56.peg | -
ALAASPabc: L-alanyl-L-aspartate transport via ABC system | L-alanyl-L-aspartate [extracellular space] + ATP [cytosol] + H2O [cytosol] -> ADP [cytosol] + L-alanyl-L-aspartate [cytosol] + H+ [cytosol] + phosphate [cytosol] | several | - | (HMPREF9503_RS14085 or HMPREF9503_RS16425) or (HMPREF9503_RS16415 or HMPREF9503_RS14075) or (HMPREF9503_RS14080 or HMPREF9503_RS16430) or (HMPREF9503_RS16335 or HMPREF9503_RS08045 or HMPREF9503_RS03650 or HMPREF9503_RS13410 or HMPREF9503_RS09510 or HMPREF9503_RS14060 or HMPREF9503_RS16410 or HMPREF9503_RS16175 or HMPREF9503_RS10900 or HMPREF9503_RS03655 or HMPREF9503_RS15845 or HMPREF9503_RS14515) | -
ALAGLNabc: L-alanyl-L-glutamine transport via ABC system | L-alanyl-L-glutamine [extracellular space] + ATP [cytosol] + H2O [cytosol] -> ADP [cytosol] + L-alanyl-L-glutamine [cytosol] + H+ [cytosol] + phosphate [cytosol] | several | - | (HMPREF9503_RS16425 or HMPREF9503_RS14085) or (HMPREF9503_RS14075 or HMPREF9503_RS16415) or (HMPREF9503_RS14080 or HMPREF9503_RS16430) or (HMPREF9503_RS10900 or HMPREF9503_RS16175 or HMPREF9503_RS14515 or HMPREF9503_RS15845 or HMPREF9503_RS03655 or HMPREF9503_RS03650 or HMPREF9503_RS08045 or HMPREF9503_RS13410 or HMPREF9503_RS16335 or HMPREF9503_RS16410 or HMPREF9503_RS14060 or HMPREF9503_RS09510) | -
ALAGLUabc: L-alanyl-L-glutamate transport via ABC system | L-alanyl-L-glutamate [extracellular space] + ATP [cytosol] + H2O [cytosol] -> ADP [cytosol] + L-alanyl-L-glutamate [cytosol] + H+ [cytosol] + phosphate [cytosol] | several | - | (HMPREF9503_RS14085 or HMPREF9503_RS16425) or (HMPREF9503_RS16415 or HMPREF9503_RS14075) or (HMPREF9503_RS16430 or HMPREF9503_RS14080) or (HMPREF9503_RS16410 or HMPREF9503_RS14060 or HMPREF9503_RS09510 or HMPREF9503_RS08045 or HMPREF9503_RS03650 or HMPREF9503_RS13410 or HMPREF9503_RS16335 or HMPREF9503_RS14515 or HMPREF9503_RS15845 or HMPREF9503_RS03655 or HMPREF9503_RS10900 or HMPREF9503_RS16175) | -
ALAGLYabc: L-alanylglycine transport via ABC system | L-alanylglycine [extracellular space] + ATP [cytosol] + H2O [cytosol] -> ADP [cytosol] + L-alanylglycine [cytosol] + H+ [cytosol] + phosphate [cytosol] | several | - | (HMPREF9503_RS16425 or HMPREF9503_RS14085) or (HMPREF9503_RS16415 or HMPREF9503_RS14075) or (HMPREF9503_RS14080 or HMPREF9503_RS16430) or (HMPREF9503_RS16335 or HMPREF9503_RS03650 or HMPREF9503_RS13410 or HMPREF9503_RS08045 or HMPREF9503_RS09510 or HMPREF9503_RS14060 or HMPREF9503_RS16410 or HMPREF9503_RS16175 or HMPREF9503_RS10900 or HMPREF9503_RS03655 or HMPREF9503_RS15845 or HMPREF9503_RS14515) | -
ALAHISabc: L-alanyl-L-histidine transport via ABC system | L-alanyl-L-histidine [extracellular space] + ATP [cytosol] + H2O [cytosol] -> ADP [cytosol] + L-alanyl-L-histidine [cytosol] + H+ [cytosol] + phosphate [cytosol] | several | - | (HMPREF9503_RS16425 or HMPREF9503_RS14085) or (HMPREF9503_RS16415 or HMPREF9503_RS14075) or (HMPREF9503_RS16430 or HMPREF9503_RS14080) or (HMPREF9503_RS16175 or HMPREF9503_RS10900 or HMPREF9503_RS14515 or HMPREF9503_RS03655 or HMPREF9503_RS15845 or HMPREF9503_RS16335 or HMPREF9503_RS08045 or HMPREF9503_RS03650 or HMPREF9503_RS13410 or HMPREF9503_RS16410 or HMPREF9503_RS09510 or HMPREF9503_RS14060) | -
ALALEUabc: L-alanyl-L-leucine transport via ABC system | L-alanyl-L-leucine [extracellular space] + ATP [cytosol] + H2O [cytosol] -> ADP [cytosol] + L-alanyl-L-leucine [cytosol] + H+ [cytosol] + phosphate [cytosol] | several | - | (HMPREF9503_RS14085 or HMPREF9503_RS16425) or (HMPREF9503_RS16415 or HMPREF9503_RS14075) or (HMPREF9503_RS14080 or HMPREF9503_RS16430) or (HMPREF9503_RS14515 or HMPREF9503_RS15845 or HMPREF9503_RS03655 or HMPREF9503_RS10900 or HMPREF9503_RS16175 or HMPREF9503_RS16410 or HMPREF9503_RS14060 or HMPREF9503_RS09510 or HMPREF9503_RS08045 or HMPREF9503_RS03650 or HMPREF9503_RS13410 or HMPREF9503_RS16335) | -
ALAPAT4te: Transport of Alanine via Pat4 | L-alanine [extracellular space] <-> L-alanine [cytosol] | several | - | 749500.3.834.peg | -
ALATHRabc: L-alanyl-L-threonine transport via ABC system | L-alanyl-L-threonine [extracellular space] + ATP [cytosol] + H2O [cytosol] -> ADP [cytosol] + L-alanyl-L-threonine [cytosol] + H+ [cytosol] + phosphate [cytosol] | several | - | (HMPREF9503_RS14085 or HMPREF9503_RS16425) or (HMPREF9503_RS14075 or HMPREF9503_RS16415) or (HMPREF9503_RS14080 or HMPREF9503_RS16430) or (HMPREF9503_RS16410 or HMPREF9503_RS09510 or HMPREF9503_RS14060 or HMPREF9503_RS16335 or HMPREF9503_RS08045 or HMPREF9503_RS03650 or HMPREF9503_RS13410 or HMPREF9503_RS14515 or HMPREF9503_RS03655 or HMPREF9503_RS15845 or HMPREF9503_RS16175 or HMPREF9503_RS10900) | -
ALLTNt2r: Allatoin transport in via proton symport | Allantoin [extracellular space] + H+ [extracellular space] <-> Allantoin [cytosol] + H+ [cytosol] | several | - | HMPREF9503_RS17160 or (HMPREF9503_RS16025 or WP_002381134.1) | -
ARBTpts: arbutin transport via PEP:Pyr PTS | Arbutin [extracellular space] + Phosphoenolpyruvate [cytosol] -> Arbutin 6-phosphate [cytosol] + Pyruvate [cytosol] | several | - | HMPREF9503_RS06605 and (HMPREF9503_RS12865 or HMPREF9503_RS10430 or HMPREF9503_RS10410 or HMPREF9503_RS05725) and (HMPREF9503_RS10410 or HMPREF9503_RS05725 or HMPREF9503_RS10430 or HMPREF9503_RS12865) and (HMPREF9503_RS10430 or HMPREF9503_RS10410 or HMPREF9503_RS05725 or HMPREF9503_RS12865) and unknown gene | -
ARBabc: L-arabinose transport via ABC system | L-arabinose [extracellular space] + ATP [cytosol] + H2O [cytosol] -> ADP [cytosol] + L-arabinose [cytosol] + H+ [cytosol] + phosphate [cytosol] | several | 3.6.3.17 | (HMPREF9503_RS03795 and HMPREF9503_RS03805 and HMPREF9503_RS03800) or HMPREF9503_RS14215 | -
ARGabc: L-arginine transport via ABC system | L-arginine [extracellular space] + ATP [cytosol] + H2O [cytosol] -> ADP [cytosol] + L-arginine [cytosol] + H+ [cytosol] + phosphate [cytosol] | several | 3.6.3.21 | 749500.3.2114_30.peg | -
r1667: Y+Lat2 Utilized Transport | L-arginine [extracellular space] + Ornithine [cytosol] <-> L-arginine [cytosol] + Ornithine [extracellular space] | several | - | 749500.3.1041.peg | -
ARGt2: L arginine transport in via proton symport | L-arginine [extracellular space] + H+ [extracellular space] -> L-arginine [cytosol] + H+ [cytosol] | several | - | - | -
ARSENBabc: arsenobetaine transport in via ABC system | Arsenobetaine [extracellular space] + ATP [cytosol] + H2O [cytosol] -> ADP [cytosol] + Arsenobetaine [cytosol] + H+ [cytosol] + phosphate [cytosol] | several | - | HMPREF9503_RS13060 and HMPREF9503_RS13055 and HMPREF9503_RS13060 | -
ASNt2r: L-asparagine reversible transport via proton symport | L-asparagine [extracellular space] + H+ [extracellular space] <-> L-asparagine [cytosol] + H+ [cytosol] | several | - | - | -
ASPt2r: L-aspartate reversible transport via proton symport | L-aspartate [extracellular space] + H+ [extracellular space] <-> L-aspartate [cytosol] + H+ [cytosol] | several | - | - | -
CAt4i: Calcium transport via proton antiport, irreversible | calcium(2+) [extracellular space] + H+ [cytosol] -> calcium(2+) [cytosol] + H+ [extracellular space] | several | - | - | -
CBL1abc: Cob(1)alamin transport via ABC system | ATP [cytosol] + Cob(I)alamin [extracellular space] + H2O [cytosol] -> ADP [cytosol] + Cob(I)alamin [cytosol] + H+ [cytosol] + phosphate [cytosol] | several | 3.6.3.33 | unknown gene and HMPREF9503_RS10225 and HMPREF9503_RS10230 and HMPREF9503_RS10235 | -
CBL2abc: Cob(II)alamin transport via ABC system | ATP [cytosol] + Cob(II)alamin [extracellular space] + H2O [cytosol] -> ADP [cytosol] + Cob(II)alamin [cytosol] + H+ [cytosol] + phosphate [cytosol] | several | - | HMPREF9503_RS10235 and HMPREF9503_RS10230 and HMPREF9503_RS10225 | -
CD2abc1: cadmium transport out via ABC system | ATP [cytosol] + Cadmium [cytosol] + H2O [cytosol] -> ADP [cytosol] + Cadmium [extracellular space] + H+ [cytosol] + phosphate [cytosol] | several | 3.6.3.3, 3.6.3.46 | HMPREF9503_RS15615 or HMPREF9503_RS11110 or HMPREF9503_RS12985 or HMPREF9503_RS13910 | -
CELBpts: cellobiose transport via PEPPyr PTS | cellobiose [extracellular space] + Phosphoenolpyruvate [cytosol] -> 6-Phospho-beta-D-glucosyl-(1,4)-D-glucose [cytosol] + Pyruvate [cytosol] | several | - | (HMPREF9503_RS06005 and (HMPREF9503_RS10795 or HMPREF9503_RS08410 or HMPREF9503_RS07245 or HMPREF9503_RS06190 or HMPREF9503_RS05980 or HMPREF9503_RS06010 or HMPREF9503_RS05615)) or (HMPREF9503_RS09615 or HMPREF9503_RS07250 or HMPREF9503_RS05975 or HMPREF9503_RS06000) | -
CGLYabc: L-cysteinylglycine transport via ABC system | ATP [cytosol] + L-cysteinylglycine [extracellular space] + H2O [cytosol] -> ADP [cytosol] + L-cysteinylglycine [cytosol] + H+ [cytosol] + phosphate [cytosol] | several | - | (HMPREF9503_RS14085 or HMPREF9503_RS16425) or (HMPREF9503_RS16415 or HMPREF9503_RS14075) or (HMPREF9503_RS14080 or HMPREF9503_RS16430) or (HMPREF9503_RS16410 or HMPREF9503_RS09510 or HMPREF9503_RS14060 or HMPREF9503_RS16335 or HMPREF9503_RS03650 or HMPREF9503_RS13410 or HMPREF9503_RS08045 or HMPREF9503_RS14515 or HMPREF9503_RS03655 or HMPREF9503_RS15845 or HMPREF9503_RS16175 or HMPREF9503_RS10900) | -
CHLabc: choline transport via ABC system | ATP [cytosol] + Choline [extracellular space] + H2O [cytosol] -> ADP [cytosol] + Choline [cytosol] + H+ [cytosol] + phosphate [cytosol] | several | - | HMPREF9503_RS13870 and HMPREF9503_RS13860 and HMPREF9503_RS13865 and HMPREF9503_RS13875 | -
CHOLabc: Choline ABC transport | ATP [cytosol] + Choline sulfate [extracellular space] + H2O [cytosol] -> ADP [cytosol] + Choline sulfate [cytosol] + H+ [cytosol] + phosphate [cytosol] | several | - | HMPREF9503_RS13870 and HMPREF9503_RS13860 and HMPREF9503_RS13865 and HMPREF9503_RS13875 | -
CITt2: citrate transport in via proton symport | Citrate [extracellular space] + H+ [extracellular space] -> Citrate [cytosol] + H+ [cytosol] | several | - | - | -
CO2t: CO2 Transporter via Diffusion | CO2 [extracellular space] <-> CO2 [cytosol] | several | - | - | -
COBALTt5: cobalt transport in/out via permease (no H+) | Co2+ [cytosol] <-> Co2+ [extracellular space] | several | - | HMPREF9503_RS05850 | -
CRNabc: L-carnitine transport via ABC system | ATP [cytosol] + L-Carnitine [extracellular space] + H2O [cytosol] -> ADP [cytosol] + L-Carnitine [cytosol] + H+ [cytosol] + phosphate [cytosol] | several | - | HMPREF9503_RS13865 and HMPREF9503_RS13860 and HMPREF9503_RS13875 and HMPREF9503_RS13870 | -
CSNt2: cytosine transport in via proton symport | cytosine [extracellular space] + H+ [extracellular space] -> cytosine [cytosol] + H+ [cytosol] | several | - | (unknown gene and WP_002381028.1) or HMPREF9503_RS17160 | -
CTBTabc: Crotono-betaine ABC transport | ATP [cytosol] + crotonobetaine [extracellular space] + H2O [cytosol] -> ADP [cytosol] + crotonobetaine [cytosol] + H+ [cytosol] + phosphate [cytosol] | several | - | HMPREF9503_RS13060 and HMPREF9503_RS13055 and HMPREF9503_RS13060 | -
CYSt2r: L-cysteine reversible transport via proton symport | L-cysteine [extracellular space] + H+ [extracellular space] <-> L-cysteine [cytosol] + H+ [cytosol] | several | - | - | -
DFDCYTDabc: Gemcitabine (2,2-difluorodeoxycytidine) Purine nucleoside ABC transporter | ATP [cytosol] + Gemcitabine [extracellular space] + H2O [cytosol] -> ADP [cytosol] + Gemcitabine [cytosol] + H+ [cytosol] + phosphate [cytosol] | several | - | 749500.3.1073_22.peg or 749500.3.1074_22.peg or 749500.3.1075_23.peg or 749500.3.1076_24.peg or 749500.3.1077_25.peg | -
DFDURIte: 2,2-Difluorodeoxyuridine export | 2,2-Difluorodeoxyuridine [cytosol] -> 2,2-Difluorodeoxyuridine [extracellular space] | several | - | 749500.3.1073_22.peg or 749500.3.1074_22.peg or 749500.3.1075_23.peg or 749500.3.1076_24.peg or 749500.3.1077_25.peg | -
DOPA34DHPHEt: L-Dopa/Dopamine antiport | L-dopa [extracellular space] + Dopamine [cytosol] <-> L-dopa [cytosol] + Dopamine [extracellular space] | several | - | 749500.3.728.peg | -
DOPA34DHPHEt6: L-Dopa/Dopamine antiport via Na+ and proton | L-dopa [extracellular space] + Dopamine [cytosol] + H+ [cytosol] + Sodium [extracellular space] <-> L-dopa [cytosol] + Dopamine [extracellular space] + H+ [extracellular space] + Sodium [cytosol] | several | - | 749500.3.727.peg | -
DRIBabc: Deoxyribose transport via ABC system | ATP [cytosol] + 2-deoxy-D-ribose [extracellular space] + H2O [cytosol] -> ADP [cytosol] + 2-deoxy-D-ribose [cytosol] + H+ [cytosol] + phosphate [cytosol] | several | - | unknown gene and HMPREF9503_RS08320 and unknown genes | -
ETHAt2: Ethanolamine transport in via proton symport | Ethanolamine [extracellular space] + H+ [extracellular space] -> Ethanolamine [cytosol] + H+ [cytosol] | several | - | HMPREF9503_RS10325 | -
ETOHt2r: ethanol reversible transport via proton symport | Ethanol [extracellular space] + H+ [extracellular space] <-> Ethanol [cytosol] + H+ [cytosol] | several | - | - | -
FCSNt: 5-fluorocytosine transport via Faciliated Diffusion | 5-Fluorocytosine [extracellular space] <-> 5-Fluorocytosine [cytosol] | several | - | - | -
FE2abc: iron (II) transport via ABC system | ATP [cytosol] + Fe2+ [extracellular space] + H2O [cytosol] -> ADP [cytosol] + Fe2+ [cytosol] + H+ [cytosol] + phosphate [cytosol] | several | - | WP_002355363.1 or HMPREF9503_RS15125 | -
FE3abc: iron (III) transport via ABC system | ATP [cytosol] + Fe3+ [extracellular space] + H2O [cytosol] -> ADP [cytosol] + Fe3+ [cytosol] + H+ [cytosol] + phosphate [cytosol] | several | 3.6.3.30 | - | -
FECRMabc: Ferrichrome transport via ABC module | ATP [cytosol] + Ferrichrome [extracellular space] + H2O [cytosol] -> ADP [cytosol] + Ferrichrome [cytosol] + H+ [cytosol] + phosphate [cytosol] | several | - | (HMPREF9503_RS16340 and HMPREF9503_RS16345 and (HMPREF9503_RS16355 or HMPREF9503_RS16350)) or unknown genes and HMPREF9503_RS08865 and unknown gene) | -
FOLABCCte: Folate Transport by ABCa11 | ATP [cytosol] + Folate [cytosol] + H2O [cytosol] -> ADP [cytosol] + Folate [extracellular space] + H+ [cytosol] + phosphate [cytosol] | several | - | 749500.3.2160_25.peg | -
FOLte: Folate secretion | Folate [cytosol] -> Folate [extracellular space] | several | - | - | -
FORt2r: formate transport in via proton symport | Formate [extracellular space] + H+ [extracellular space] <-> Formate [cytosol] + H+ [cytosol] | several | - | HMPREF9503_RS16275 or HMPREF9503_RS11180 | -
FRUpts: D-fructose transport via PEP:Pyr PTS | D-Fructose [extracellular space] + Phosphoenolpyruvate [cytosol] -> D-Fructose 1-phosphate [cytosol] + Pyruvate [cytosol] | several | - | (HMPREF9503_RS06575 or HMPREF9503_RS10870 or HMPREF9503_RS10860) and (HMPREF9503_RS10860 or HMPREF9503_RS10870 or HMPREF9503_RS06575) and HMPREF9503_RS06605 and unknown gene and (HMPREF9503_RS06575 or HMPREF9503_RS10865 or HMPREF9503_RS10870 or HMPREF9503_RS10860) | -
FRUt1r: Transport of D-Fructose via Uniport | D-Fructose [extracellular space] <-> D-Fructose [cytosol] | several | - | - | -
GALTpts: Galactitol transport via PEP:Pyr PTS | galactitol [extracellular space] + Phosphoenolpyruvate [cytosol] -> Galactitol 1-phosphate [cytosol] + Pyruvate [cytosol] | several | - | HMPREF9503_RS03755 and HMPREF9503_RS06605 and HMPREF9503_RS03750 and unknown gene and HMPREF9503_RS03745 | -
GALabc: D-galactose transport via ABC system | ATP [cytosol] + D-Galactose [extracellular space] + H2O [cytosol] -> ADP [cytosol] + D-Galactose [cytosol] + H+ [cytosol] + phosphate [cytosol] | several | 3.6.3.17 | - | -
GALt1r: Galactose Transport (Uniport) | D-Galactose [extracellular space] <-> D-Galactose [cytosol] | several | - | - | -
GAMpts: D-glucosamine transport via PEP:Pyr PTS | D-Glucosamine [extracellular space] + Phosphoenolpyruvate [cytosol] -> D-Glucosamine 6-phosphate [cytosol] + Pyruvate [cytosol] | several | - | unknown gene and HMPREF9503_RS06605 | -
GBBTNabc: gbbtn[c] ABC transport | ATP [cytosol] + gamma-butyrobetaine [extracellular space] + H2O [cytosol] -> ADP [cytosol] + gamma-butyrobetaine [cytosol] + H+ [cytosol] + phosphate [cytosol] | several | - | HMPREF9503_RS13060 and HMPREF9503_RS13060 and HMPREF9503_RS13055 | -
GLCNt2r: D-gluconate transport via proton symport, reversible | D-gluconate [extracellular space] + H+ [extracellular space] <-> D-gluconate [cytosol] + H+ [cytosol] | several | - | - | -
GLCabc: D-glucose transport via ABC system | ATP [cytosol] + D-glucose [extracellular space] + H2O [cytosol] -> ADP [cytosol] + D-glucose [cytosol] + H+ [cytosol] + phosphate [cytosol] | several | 3.6.3.17 | (HMPREF9503_RS03800 and HMPREF9503_RS03795 and HMPREF9503_RS03805) or HMPREF9503_RS14215 | -
GLCpts: D-glucose transport via PEP:Pyr PTS | D-glucose [extracellular space] + Phosphoenolpyruvate [cytosol] -> D-Glucose 6-phosphate [cytosol] + Pyruvate [cytosol] | several | - | (HMPREF9503_RS12325 and unknown genes and HMPREF9503_RS12325 and unknown genes and HMPREF9503_RS06605) or ((HMPREF9503_RS14310 or HMPREF9503_RS14670) and (HMPREF9503_RS14310 or HMPREF9503_RS14670)) | -
GLNt2r: L-glutamine reversible transport via proton symport | L-glutamine [extracellular space] + H+ [extracellular space] <-> L-glutamine [cytosol] + H+ [cytosol] | several | - | - | -
GLUt2r: L-glutamate transport via proton symport, reversible | L-glutamate [extracellular space] + H+ [extracellular space] <-> L-glutamate [cytosol] + H+ [cytosol] | several | - | HMPREF9503_RS05425 | -
GLYASNabc: Glycyl-L-asparagine transport via ABC system | ATP [cytosol] + Glycyl-L-asparagine [extracellular space] + H2O [cytosol] -> ADP [cytosol] + Glycyl-L-asparagine [cytosol] + H+ [cytosol] + phosphate [cytosol] | several | - | (HMPREF9503_RS16425 or HMPREF9503_RS14085) or (HMPREF9503_RS14075 or HMPREF9503_RS16415) or (HMPREF9503_RS16430 or HMPREF9503_RS14080) or (HMPREF9503_RS14515 or HMPREF9503_RS03655 or HMPREF9503_RS15845 or HMPREF9503_RS16175 or HMPREF9503_RS10900 or HMPREF9503_RS16410 or HMPREF9503_RS09510 or HMPREF9503_RS14060 or HMPREF9503_RS16335 or HMPREF9503_RS13410 or HMPREF9503_RS08045 or HMPREF9503_RS03650) | -
GLYASPabc: Glycyl-L-aspartate transport via ABC system | ATP [cytosol] + Glycyl-L-aspartate [extracellular space] + H2O [cytosol] -> ADP [cytosol] + Glycyl-L-aspartate [cytosol] + H+ [cytosol] + phosphate [cytosol] | several | - | (HMPREF9503_RS16425 or HMPREF9503_RS14085) or (HMPREF9503_RS14075 or HMPREF9503_RS16415) or (HMPREF9503_RS16430 or HMPREF9503_RS14080) or (HMPREF9503_RS08045 or HMPREF9503_RS03650 or HMPREF9503_RS13410 or HMPREF9503_RS16335 or HMPREF9503_RS14060 or HMPREF9503_RS09510 or HMPREF9503_RS16410 or HMPREF9503_RS10900 or HMPREF9503_RS16175 or HMPREF9503_RS15845 or HMPREF9503_RS03655 or HMPREF9503_RS14515) | -
GLYBabc: Glycine betaine transport via ABC system | ATP [cytosol] + glycine betaine [extracellular space] + H2O [cytosol] -> ADP [cytosol] + glycine betaine [cytosol] + H+ [cytosol] + phosphate [cytosol] | several | - | (HMPREF9503_RS13060 and HMPREF9503_RS13060 and HMPREF9503_RS13055) or HMPREF9503_RS06785 or HMPREF9503_RS06780 or HMPREF9503_RS13055 | -
GLYCYSabc: Gly-Cys ABC transporter | ATP [cytosol] + Gly-Cys [extracellular space] + H2O [cytosol] -> ADP [cytosol] + Gly-Cys [cytosol] + H+ [cytosol] + phosphate [cytosol] | several | - | (HMPREF9503_RS16425 or HMPREF9503_RS14085) or (HMPREF9503_RS14075 or HMPREF9503_RS16415) or (HMPREF9503_RS14080 or HMPREF9503_RS16430) or (HMPREF9503_RS13410 or HMPREF9503_RS03650 or HMPREF9503_RS08045 or HMPREF9503_RS16335 or HMPREF9503_RS16410 or HMPREF9503_RS14060 or HMPREF9503_RS09510 or HMPREF9503_RS10900 or HMPREF9503_RS16175 or HMPREF9503_RS14515 or HMPREF9503_RS15845 or HMPREF9503_RS03655) | -
GLYCt: Glycerol Transport via Channel | Glycerol [cytosol] <-> Glycerol [extracellular space] | several | - | HMPREF9503_RS05230 | -
GLYGLNabc: Glycyl-L-glutamine transport via ABC system | ATP [cytosol] + Glycyl-L-glutamine [extracellular space] + H2O [cytosol] -> ADP [cytosol] + Glycyl-L-glutamine [cytosol] + H+ [cytosol] + phosphate [cytosol] | several | - | (HMPREF9503_RS16425 or HMPREF9503_RS14085) or (HMPREF9503_RS16415 or HMPREF9503_RS14075) or (HMPREF9503_RS16430 or HMPREF9503_RS14080) or (HMPREF9503_RS03650 or HMPREF9503_RS08045 or HMPREF9503_RS13410 or HMPREF9503_RS16335 or HMPREF9503_RS16410 or HMPREF9503_RS14060 or HMPREF9503_RS09510 or HMPREF9503_RS10900 or HMPREF9503_RS16175 or HMPREF9503_RS14515 or HMPREF9503_RS15845 or HMPREF9503_RS03655) | -
GLYGLUabc: Glycyl-L-glutamate transport via ABC system | ATP [cytosol] + Glycyl-L-glutamate [extracellular space] + H2O [cytosol] -> ADP [cytosol] + Glycyl-L-glutamate [cytosol] + H+ [cytosol] + phosphate [cytosol] | several | - | (HMPREF9503_RS14085 or HMPREF9503_RS16425) or (HMPREF9503_RS16415 or HMPREF9503_RS14075) or (HMPREF9503_RS16430 or HMPREF9503_RS14080) or (HMPREF9503_RS16335 or HMPREF9503_RS03650 or HMPREF9503_RS08045 or HMPREF9503_RS13410 or HMPREF9503_RS09510 or HMPREF9503_RS14060 or HMPREF9503_RS16410 or HMPREF9503_RS16175 or HMPREF9503_RS10900 or HMPREF9503_RS03655 or HMPREF9503_RS15845 or HMPREF9503_RS14515) | -
GLYLEUPEPT1tc: Transport of Glycylleucine by the Apical Pept1 Amino Acid Transporters | Glycylleucine [extracellular space] + H+ [extracellular space] -> Glycylleucine [cytosol] + H+ [cytosol] | several | - | (HMPREF9503_RS14085 or HMPREF9503_RS16425) or (HMPREF9503_RS16415 or HMPREF9503_RS14075) or (HMPREF9503_RS14080 or HMPREF9503_RS16430) or (HMPREF9503_RS10900 or HMPREF9503_RS16175 or HMPREF9503_RS14515 or HMPREF9503_RS15845 or HMPREF9503_RS03655 or HMPREF9503_RS13410 or HMPREF9503_RS03650 or HMPREF9503_RS08045 or HMPREF9503_RS16335 or HMPREF9503_RS16410 or HMPREF9503_RS14060 or HMPREF9503_RS09510) | -
GLYMETabc: Glycyl-L-methionine transport via ABC system | ATP [cytosol] + Glycyl-L-methionine [extracellular space] + H2O [cytosol] -> ADP [cytosol] + Glycyl-L-methionine [cytosol] + H+ [cytosol] + phosphate [cytosol] | several | - | (HMPREF9503_RS16425 or HMPREF9503_RS14085) or (HMPREF9503_RS14075 or HMPREF9503_RS16415) or (HMPREF9503_RS16430 or HMPREF9503_RS14080) or (HMPREF9503_RS14060 or HMPREF9503_RS09510 or HMPREF9503_RS16410 or HMPREF9503_RS03650 or HMPREF9503_RS13410 or HMPREF9503_RS08045 or HMPREF9503_RS16335 or HMPREF9503_RS15845 or HMPREF9503_RS03655 or HMPREF9503_RS14515 or HMPREF9503_RS10900 or HMPREF9503_RS16175) | -